pair10_40-400REF (csiro/PLUM): Cofactor and Prosthetic Group Biosynthesis
Organism: Pseudomonas aeruginosa PAO1
12 reactions and 3 genes.
The model file names no subsystems; reactions are grouped by the subsystem or pathway that their identifiers have in BiGG, VMH, KEGG or MetaCyc, so a group may be only a fragment of its pathway.

reaction | equation | compartment | EC | gene rule | PMID
RBFK: riboflavin kinase | Riboflavin + ATP → flavin mononucleotide + ADP + H+ | cytosol | 2.7.1.26 | ribF [PA4561] | -
NADK: NAD kinase | ATP + NAD+ → NADP+ + ADP + H+ | cytosol | 2.7.1.23 | PA3088 | -
COB2: MNXR84736 | 2 Cob II alamin C62H88CoN13O14P + NADH → 2 Cob(I)alamin + H+ + NAD+ | cytosol | - | - | -
MOEA1: MNXR79418 | Molybdate + Adenylated molybdopterin → Molybdenum cofactor + AMP + H2O | cytosol | - | - | -
MOGDS: Molybdopterin guanine dinucleotide synthase | GTP C10H12N5O14P3 + H+ + Molybdenum cofactor → Molybdopterin guanine dinucleotide + Diphosphate | cytosol | - | - | -
IPDPS: 1-hydroxy-2-methyl-2-(E)-butenyl 4-diphosphate reductase (ipdp) | 1-hydroxy-2-methyl-2-(E)-butenyl 4-diphosphate + H+ + NADH → H2O + Isopentenyl diphosphate + NAD+ | cytosol | 1.17.1.2 | - | -
THZPSN: Thiazole phosphate synthesis | 1-deoxy-D-xylulose 5-phosphate + ATP + L-Cysteine + L-Tyrosine → 4-Hydroxy-benzyl alcohol + 4-Methyl-5-(2-phosphoethyl)-thiazole + L-Alanine + AMP + CO2 + H2O + H+ + Diphosphate | cytosol | - | - | -
CBIAT_DELETE: Cobinamide adenyltransferase | Cobinamide + ATP + H2O → Adenosyl cobinamide + Phosphate + Diphosphate | cytosol | - | - | -
MOCOS: Molybdenum cofactor synthase | 2 H+ + Molybdate + Adenylated molybdopterin → Copper + AMP + H2O + Molybdenum cofactor | cytosol | - | - | -
HBZOPT: Hydroxybenzoate octaprenyltransferase | 4-Hydroxybenzoate + All-trans-Octaprenyl diphosphate → 3-Octaprenyl-4-hydroxybenzoate + Diphosphate | cytosol | 2.5.1.39 | - | -
DB4PS: 3,4-Dihydroxy-2-butanone-4-phosphate synthase | D-Ribulose 5-phosphate → 3,4-dihydroxy-2-butanone 4-phosphate + Formate + H+ | cytosol | 4.1.99.12 | - | -
RBFSa: riboflavin synthase | 4-(1-D-Ribitylamino)-5-aminouracil + 3,4-dihydroxy-2-butanone 4-phosphate → 6,7-Dimethyl-8-(1-D-ribityl)lumazine + 2 H2O + Phosphate | cytosol | 2.5.1.78, 2.5.1.9 | ribE [PA4053] | -

Genes: ribE, ribF, PA3088